SRR9206427.asm1 (Gibbons-Lab/2021_microbiome_course_data): Energy Metabolism
Organism: an organism or community that the file does not name
4 reactions and 3 genes.
The model file names no subsystems; reactions are grouped by the subsystem or pathway that their identifiers have in BiGG, VMH, KEGG or MetaCyc, so a group may be only a fragment of its pathway.

- 2 Ferrocytochrome C [cytosol] + 4 H+ [cytosol] + 0.5 O2 [cytosol] → 2 Ferricytochrome c [cytosol] + H2O [cytosol] + 2 H+ [periplasm]. Cytochrome-c oxidase (2 protons translocated) periplasm (EC 1.9.3.1), no gene assigned. MetaNetX MNXR138189.
- Ferricytochrome c + Ferrocytochrome c C42H53FeN8O6S2 ⇌ Ferricytochrome b + Ferrocytochrome C in the cytosol. Cytochrome b Cytochrome c electron transfer, encoded by k141_407_31. MetaNetX MNXR138199.
- 2 Ferricytochrome b [cytosol] + Menaquinol 8 [cytosol] → 2 Ferrocytochrome c C42H53FeN8O6S2 [cytosol] + 2 H+ [periplasm] + Menaquinone 8 [cytosol]. Cytochrome b Menaquinone oxidoreductase, no gene assigned. MetaNetX MNXR97034.
- FADH2 + Menaquinone 8 → FAD + Menaquinol 8 in the cytosol. Menaquinone:FAD oxidoreductase, encoded by k141_311_50 or (k141_311_49 and k141_311_50). MetaNetX MNXR99213.

Genes: k141_407_31, k141_311_50, k141_311_49